One subsystem of AGORA2 Pediococcus pentosaceus ATCC 25745, a genome-scale metabolic model of Pediococcus pentosaceus ATCC 25745, version 2.01: 9 reactions and 7 genes.
Reactions are grouped by the subsystem they have in other AGORA2 strains.

- 2-Dehydropantoate <-> 3-methyl-2-oxobutanoate + formaldehyde in the cytoplasm. 2 dehydropantoate formaldehyde lyase 3 methyl 2 oxobutanoate forming, encoded by g.647.peg.806. MetaNetX MNXR7147.
- apoprotein + Coenzyme A -> acyl carrier protein + proton + adenosine 3,5-bismonophosphate(4-) in the cytoplasm. acyl-carrier protein synthase (EC 2.7.8.7), encoded by g.647.peg.231. MetaNetX MNXR81542.
- ATP + (R)-Pantothenate -> D-4-Phosphopantothenate + ADP + proton in the cytoplasm. Pantothenate Kinase (EC 2.7.1.33), encoded by 278197.12.399_7.peg. Rhea 16376; KEGG R03018; MetaNetX MNXR103050.
- D-4-Phosphopantothenate + ATP + L-cysteine -> N-((R)-4-Phosphopantothenoyl)-L-cysteine + AMP + proton + Diphosphate in the cytoplasm. Phosphopantothenate-Cysteine Ligase (EC 6.3.2.-, 6.3.2.5), encoded by 278197.10.peg.731. Rhea 25159; KEGG R04230; MetaNetX MNXR103120.
- N-((R)-4-Phosphopantothenoyl)-L-cysteine + proton -> Carbon dioxide + Pantetheine 4-phosphate in the cytoplasm. Phosphopantothenoylcysteine Decarboxylase (EC 4.1.1.36), encoded by 278197.12.783.peg. Rhea 16796; KEGG R03269; MetaNetX MNXR103098.
- ATP + proton + Pantetheine 4-phosphate -> Dephospho-CoA + Diphosphate in the cytoplasm. Phosphopantetheine Adenylyltransferase (Ec 2.7.7.3), encoded by 278197.12.1095_15.peg. MetaNetX MNXR4514.
- ATP + Dephospho-CoA -> ADP + Coenzyme A + proton in the cytoplasm. Dephospho Coenzyme A Kinase (EC 2.7.1.24), encoded by 278197.12.653_12.peg. Rhea 18248; KEGG R00130; MetaNetX MNXR97762.
- ATP + pantetheine <-> ADP + proton + Pantetheine 4-phosphate in the cytoplasm. ATP:Pantothenate 4-Phosphotransferase (EC 2.7.1.33), encoded by 278197.12.399_7.peg. MetaNetX MNXR5843.
- D-4-Phosphopantothenate + CTP + L-cysteine -> N-((R)-4-Phosphopantothenoyl)-L-cysteine + CMP + proton + Diphosphate in the cytoplasm. (R)-4-Phosphopantothenate:L-Cysteine Ligase Ec:6.3.2.5, encoded by 278197.12.783.peg. MetaNetX MNXR4400.

Subsystem: CoA synthesis